Organism: Homo sapiens
Category: Metabolite Pathway / Metabolic

Reactions:
1. NADH + Dihydroxyacetone phosphate + Hydrogen Ion => NAD + Glycerol 3-phosphate; catalyst: Glycerol-3-phosphate dehydrogenase [NAD(+)], cytoplasmic (GPD1)
2. Myristoleoyl-CoA + Glycerol 3-phosphate => Coenzyme A + LPA(14:1(9Z)/0:0); catalyst: Glycerol-3-phosphate acyltransferase 1, mitochondrial (GPAM)
3. Oleoyl-CoA + LPA(14:1(9Z)/0:0) => Coenzyme A + PA(14:1(9Z)/18:1(9Z)); catalyst: 1-acyl-sn-glycerol-3-phosphate acyltransferase alpha (AGPAT1)
4. Water + PA(14:1(9Z)/18:1(9Z)) => DG(14:1(9Z)/18:1(9Z)/0:0) + Phosphate; catalyst: Phosphatidate phosphatase LPIN1 (LPIN1)
5. Dihomo-gamma-Linolenoyl-CoA + DG(14:1(9Z)/18:1(9Z)/0:0) => Coenzyme A + TG(14:1(9Z)/18:1(9Z)/20:3(8Z,11Z,14Z)); catalyst: Diacylglycerol O-acyltransferase 1 (DGAT1)

Linked pathways:
Glycolysis via Dihydroxyacetone phosphate

Proteins:
Glycerol-3-phosphate acyltransferase 1, mitochondrial (GPAM, Q9HCL2); Glycerol-3-phosphate dehydrogenase [NAD(+)], cytoplasmic (GPD1, P21695); 1-acyl-sn-glycerol-3-phosphate acyltransferase alpha (AGPAT1, Q99943); Diacylglycerol O-acyltransferase 1 (DGAT1, O75907); Phosphatidate phosphatase LPIN1 (LPIN1, Q14693)

Metabolites:
Coenzyme A; DG(14:1(9Z)/18:1(9Z)/0:0); Dihomo-gamma-Linolenoyl-CoA; Dihydroxyacetone phosphate; Glycerol 3-phosphate; Hydrogen Ion; LPA(14:1(9Z)/0:0); Myristoleoyl-CoA; NAD; NADH; Oleoyl-CoA; PA(14:1(9Z)/18:1(9Z)); Phosphate; TG(14:1(9Z)/18:1(9Z)/20:3(8Z,11Z,14Z)); Water

Description:
A triglyceride (TG, triacylglycerol, TAG, or triacylglyceride) is an ester derived from glycerol and three fatty acids. Triglycerides are the main constituents of body fat in humans and other animals, as well as vegetable fat. They are also present in the blood to enable the bidirectional transference of adipose fat and blood glucose from the liver, and are a major component of human skin oils. (Wikipedia) De novo biosynthesis of triglycerides is also known as the phosphatidic acid pathway, and it is mainly associated with the liver and adipose tissue. All membrane-localized enzymes are coloured dark green in the image. First, dihydroxyacetone phosphate (or glycerone phosphate) from glycolysis is used by the cytosolic enzyme glycerol-3-phosphate dehydrogenase [NAD(+)] to synthesize sn-glycerol 3-phosphate. Second, the mitochondrial outer membrane enzyme glycerol-3-phosphate acyltransferase esterifies an acyl-group to the sn-1 position of sn-glycerol 3-phosphate to form 1-acyl-sn-glycerol 3-phosphate (lysophosphatidic acid or LPA). The next three steps are localized to the endoplasmic reticulum membrane. The enzyme 1-acyl-sn-glycerol-3-phosphate acyltransferase converts LPA into phosphatidic acid (1,2-diacyl-sn-glycerol 3-phosphate) by esterifying an acyl-group to the sn-2 position of the glycerol backbone. Next, magnesium-dependent phosphatidate phosphatase catalyzes the conversion of phosphatidic acid into diacylglycerol. Last, the enzyme diacylglycerol O-acyltransferase synthesizes triacylglycerol from diacylglycerol and a fatty acyl-CoA.

References:
PMID 18238778, PMID 21873652, PMID 16214399, PMID 8944226, PMID 24549054, PMID 7772607, PMID 14702039, PMID 17974005

Pathway: De Novo Triacylglycerol Biosynthesis TG(14:1(9Z)/18:1(9Z)/20:3(8Z,11Z,14Z)) (SMP0032538, PW033438)